One subsystem of iCHO3K_cho_generic_unblocked (LewisLabUCSD/iCHO3K), a genome-scale metabolic model of an organism or community that the file does not name: 337 reactions and 63 genes (part 2 of 2).
The model file names no subsystems; reactions are grouped by the subsystem or pathway that their identifiers have in BiGG, VMH, KEGG or MetaCyc, so a group may be only a fragment of its pathway.

- l-carnitine [mitochondrion] + eicosatetranoyl carnitine [cytosol] ⇌ l-carnitine [cytosol] + eicosatetranoyl carnitine [mitochondrion]. HMR 2718, encoded by 100765000.
- l-carnitine [mitochondrion] + O-timnodonyl-L-carnitine [cytosol] ⇌ l-carnitine [cytosol] + O-timnodonyl-L-carnitine [mitochondrion]. HMR 2722, encoded by 100765000.
- clupanodonyl carnitine [cytosol] + l-carnitine [mitochondrion] ⇌ clupanodonyl carnitine [mitochondrion] + l-carnitine [cytosol]. HMR 2727, encoded by 100765000.
- cervonyl carnitine [mitochondrion] + l-carnitine [cytosol] ⇌ cervonyl carnitine [cytosol] + l-carnitine [mitochondrion]. HMR 2731, encoded by 100765000.
- 11z,14z,17z-eicosatrienoylcarnitine [cytosol] + l-carnitine [mitochondrion] ⇌ 11z,14z,17z-eicosatrienoylcarnitine [mitochondrion] + l-carnitine [cytosol]. HMR 2734, encoded by 100765000.
- 11z,14z,17z-eicosatrienoyl coenzyme a + l-carnitine ⇌ 11z,14z,17z-eicosatrienoylcarnitine + CoA in the mitochondrion. Carnitine O-Acetyltransferase, encoded by 100762198 or 100766757.
- 13z,16z,19z-docosatrienoylcarnitine [cytosol] + l-carnitine [mitochondrion] ⇌ 13z,16z,19z-docosatrienoylcarnitine [mitochondrion] + l-carnitine [cytosol]. HMR 2737, encoded by 100765000.
- 13z,16z,19z-docosatrienoyl coenzyme a + l-carnitine ⇌ 13z,16z,19z-docosatrienoylcarnitine + CoA in the mitochondrion. Carnitine O-Acetyltransferase, encoded by 100762198 or 100766757.
- 10z,13z,16z,19z-docosatetraenoylcarnitine [cytosol] + l-carnitine [mitochondrion] ⇌ 10z,13z,16z,19z-docosatetraenoylcarnitine [mitochondrion] + l-carnitine [cytosol]. HMR 2740, encoded by 100765000.
- 10z,13z,16z,19z-docosatetraenoyl coenzyme a + l-carnitine ⇌ 10z,13z,16z,19z-docosatetraenoylcarnitine + CoA in the mitochondrion. Carnitine O-Acetyltransferase, encoded by 100762198 or 100766757.
- l-carnitine [cytosol] + O-dihomo-gamma-linolenyl-L-carnitine [mitochondrion] ⇌ l-carnitine [mitochondrion] + O-dihomo-gamma-linolenyl-L-carnitine [cytosol]. HMR 2753, encoded by 100765000.
- c20:4 carnitine [mitochondrion] + l-carnitine [cytosol] ⇌ c20:4 carnitine [cytosol] + l-carnitine [mitochondrion]. HMR 2757, encoded by 100765000.
- Docosa-4,7,10,13,16-pentaenoyl carnitine [mitochondrion] + l-carnitine [cytosol] ⇌ Docosa-4,7,10,13,16-pentaenoyl carnitine [cytosol] + l-carnitine [mitochondrion]. HMR 2760, encoded by 100765000.
- 11z,14z-eicosadienoylcarnitine [mitochondrion] + l-carnitine [cytosol] ⇌ 11z,14z-eicosadienoylcarnitine [cytosol] + l-carnitine [mitochondrion]. HMR 2769, encoded by 100765000.
- (11z,14z)-icosadienoyl coenzyme a + l-carnitine ⇌ 11z,14z-eicosadienoylcarnitine + CoA in the mitochondrion. Carnitine O-Acetyltransferase, encoded by 100762198 or 100766757.
- 13z,16z-docosadienoylcarnitine [cytosol] + l-carnitine [mitochondrion] ⇌ 13z,16z-docosadienoylcarnitine [mitochondrion] + l-carnitine [cytosol]. HMR 2772, encoded by 100765000.
- 13z,16z-docosadienoyl coenzyme a + l-carnitine ⇌ 13z,16z-docosadienoylcarnitine + CoA + H+ in the mitochondrion. Carnitine O-Acetyltransferase, encoded by 100762198 or 100766757.
- 10z,13z,16z-docosatrienoylcarnitine [cytosol] + l-carnitine [mitochondrion] ⇌ 10z,13z,16z-docosatrienoylcarnitine [mitochondrion] + l-carnitine [cytosol]. HMR 2775, encoded by 100765000.
- 10z,13z,16z-docosatrienoyl coenzyme a + l-carnitine ⇌ 10z,13z,16z-docosatrienoylcarnitine + CoA in the mitochondrion. Carnitine O-Acetyltransferase, encoded by 100762198 or 100766757.
- c20:4 carnitine [peroxisome] + l-carnitine [cytosol] → c20:4 carnitine [cytosol] + l-carnitine [peroxisome]. carnitine/acyl carnitine translocase, peroxisome, no gene assigned.
- octanoyl carnitine [cytosol] + l-carnitine [mitochondrion] ⇌ octanoyl carnitine [mitochondrion] + l-carnitine [cytosol]. Mitochondrial Carrier (Mc) Tcdb:2.A.29.8.3, encoded by 100765000.
- l-carnitine [mitochondrion] + propionyl-carnitine [cytosol] ⇌ l-carnitine [cytosol] + propionyl-carnitine [mitochondrion]. Mitochondrial Carrier (Mc) Tcdb:2.A.29.8.3, encoded by 100765000.
- butyryl carnitine [cytosol] + l-carnitine [mitochondrion] ⇌ butyryl carnitine [mitochondrion] + l-carnitine [cytosol]. Mitochondrial Carrier (Mc) Tcdb:2.A.29.8.3, encoded by 100765000.
- l-carnitine [mitochondrion] + Hexadecenoyl carnitine [cytosol] ⇌ l-carnitine [cytosol] + Hexadecenoyl carnitine [mitochondrion]. (9Z)-hexadecenoyl-l-carnitine:carnitine antiport (Cytosol to mitochondira), no gene assigned.
- protoporphyrin [cytosol] ⇌ protoporphyrin [mitochondrion]. HMR 4756, encoded by 100768549.
- H+ [cytosol] + succinyl coenzyme a [cytosol] ⇌ H+ [mitochondrion] + succinyl-coa [mitochondrion]. HMR 7757, encoded by 100761641.
- choloyl-coa(4-) [cytosol] + H+ [cytosol] ⇌ choloyl-coa(4-) [mitochondrion] + H+ [mitochondrion]. HMR 7758, encoded by 100761641.
- H+ [cytosol] + trans-delta-2-heptadecanoic acid [mitochondrion] → H+ [mitochondrion] + trans-delta-2-heptadecanoic acid [cytosol]. Transport of Trans-Delta-2-Heptadecanoic Acid, Mitochondrial, encoded by 100772970.
- H+ [mitochondrial intermembrane space] → H+ [mitochondrion]. Uncoupling protein, encoded by 100770799 or 100758689 or 100758689 or 100758980 or 100770799 or 100772970 or 100758598.
- indole 3 acetate c10h8no2 [cytosol] ⇌ indole 3 acetate c10h8no2 [mitochondrion]. Indole 3 acetate mitochondrial transport via diffusion, no gene assigned.
- inosine [cytosol] ⇌ inosine [mitochondrion]. inosine facilated transport in mitochondria, encoded by 100754792.
- (s)-lactate [cytosol] → (s)-lactate [mitochondrion]. L-lactate transport via diffusion (cytosol to mitochondria), encoded by 100772598.
- H+ [cytosol] + (s)-lactate [cytosol] ⇌ H+ [mitochondrion] + (s)-lactate [mitochondrion]. L-lactate transport, mitochondrial, encoded by 100775004.
- l-leucine [cytosol] ⇌ l-leucine [mitochondrion]. leucine mitochondrial transport, no gene assigned.
- n-acetyl-l-aspartate [mitochondrion] → n-acetyl-l-aspartate [cytosol]. N-acetyl-L-aspartate transport (mitochondria to cytosol), no gene assigned.
- superoxide anion [cytosol] ⇌ superoxide anion [mitochondrion]. superoxide anion transport via diffusion (mitochondria), no gene assigned.
- o2 [cytosol] ⇌ o2 [mitochondrion]. O2 transport (diffusion), no gene assigned.
- octenoyl coenzyme a [cytosol] → octanoyl-coa (n-c8:0coa) [mitochondrion]. Octanoyl-CoA transport, diffusion, no gene assigned.
- atp c10h12n5o13p3 [cytosol] + h2o [cytosol] + phosphatidylcholine [mitochondrion] → adp c10h12n5o10p2 [cytosol] + H+ [cytosol] + phosphatidylcholine [cytosol] + phosphate [cytosol]. phosphatidylcholine flippase, encoded by (100756975 or 100763581 or 100763292 or 100751265 or 100757984 or 100759968 or 100765138 or 100774607 or 100767948 or 100761170 or 100773257 or 100756336) and (100756251 or 100751875).
- phosphatidylethanolamine [cytosol] ⇌ phosphatidylethanolamine [mitochondrion]. phosphatidylethanolamine scramblase, no gene assigned.
- atp c10h12n5o13p3 [cytosol] + h2o [cytosol] + phosphatidylethanolamine [cytosol] → adp c10h12n5o10p2 [cytosol] + H+ [cytosol] + phosphatidylethanolamine [mitochondrion] + phosphate [cytosol]. phosphatidylethanolamine flippase, encoded by (100763581 and 100756251) or (100763292 and 100756251) or (100756975 and 100756251) or (100763292 and 100751875) or (100756975 and 100751875).
- protoheme c34h30fen4o4 [mitochondrion] ⇌ protoheme c34h30fen4o4 [cytosol]. Heme transport to cytosol, no gene assigned.
- H+ [mitochondrion] + phenylpyruvate [mitochondrion] ⇌ H+ [cytosol] + phenylpyruvate [cytosol]. Transport of Phenylpyruvate via Proton Symport, Mitochondrial, encoded by 100756279 or 100766986.
- H+ [cytosol] + phosphate [cytosol] ⇌ H+ [mitochondrion] + phosphate [mitochondrion]. phosphate transporter, mitochondrial, encoded by 100758020.
- propionate (n-c3:0) [cytosol] → propionate (n-c3:0) [mitochondrion]. Propionate transport, diffusion, no gene assigned.
- diphosphate [cytosol] ⇌ diphosphate [mitochondrion]. diphopshate transporter, mitochondrial, no gene assigned.
- pregnenolone [cytosol] ⇌ pregnenolone [mitochondrion]. pregnenolone intracellular transport, no gene assigned.
- l-proline [cytosol] ⇌ l-proline [mitochondrion]. L-proline transport, mitochondrial, no gene assigned.
- l-proline [cytosol] + l-glutamate(1-) [mitochondrion] ⇌ l-glutamate(1-) [cytosol] + l-proline [mitochondrion]. Facilitated diffusion, no gene assigned.
- l-aspartate(1-) [mitochondrion] + l-glutamate(1-) [cytosol] + H+ [cytosol] ⇌ l-aspartate(1-) [cytosol] + l-glutamate(1-) [mitochondrion] + H+ [mitochondrion]. aspartate-glutamate mitochondrial shuttle, encoded by 100768097 or 100766212.
- 3-sulfino-l-alanine [mitochondrion] + l-aspartate(1-) [cytosol] ⇌ 3-sulfino-l-alanine [cytosol] + l-aspartate(1-) [mitochondrion]. cysteinesulfinate-aspartate mitochondrial shuttle, encoded by 100766212 or 100768097.
- l-glutamate(1-) [cytosol] + H+ [cytosol] ⇌ l-glutamate(1-) [mitochondrion] + H+ [mitochondrion]. L-glutamate reversible transport via proton symport, mitochondrial, encoded by 100756941 or 100752846.
- 3-sulfino-l-alanine [mitochondrion] + l-glutamate(1-) [cytosol] + H+ [cytosol] → 3-sulfino-l-alanine [cytosol] + l-glutamate(1-) [mitochondrion] + H+ [mitochondrion]. HMR 3864, encoded by 100766212 or 100768097.
- atp c10h12n5o13p3 [cytosol] + h2o [cytosol] + phosphatidylserine [cytosol] → adp c10h12n5o10p2 [cytosol] + H+ [cytosol] + phosphate [cytosol] + phosphatidylserine [mitochondrion]. phosphatidylserine flippase, encoded by 100763581 or 100774607 or 100756975.
- sarcosine c3h7no2 [cytosol] ⇌ sarcosine c3h7no2 [mitochondrion]. Sarcosine transport (mitochondrial), no gene assigned.
- thiocyanate [mitochondrion] → thiocyanate [cytosol]. Thiocyanate transport via diffusion (mitochondrial), no gene assigned.
- H+ [cytosol] + 7z,10z-hexadecadienoic acid [mitochondrion] → H+ [mitochondrion] + 7z,10z-hexadecadienoic acid [cytosol]. Transport of 7Z, 10Z-Hexadecadienoic Acid into Cytosol, encoded by 100772970.
- 5,6,7,8-tetrahydrofolate [cytosol] ⇌ 5,6,7,8-tetrahydrofolate [mitochondrion]. 5,6,7,8-Tetrahydrofolate transport, diffusion, mitochondrial, no gene assigned.
- h2o [mitochondrion] + thiamin monophosphate [cytosol] ⇌ h2o [cytosol] + thiamin monophosphate [mitochondrion]. Thiamine monophosphate transport, mitochondrial, no gene assigned.
- 2 h2o [mitochondrion] + thiamine diphosphate [cytosol] → 2 h2o [cytosol] + thiamine diphosphate [mitochondrion]. Thiamine diphosphate transport in via anion antiport, mitochondria, encoded by 100769919.
- H+ [cytosol] + thiamin [cytosol] → H+ [mitochondrion] + thiamin [mitochondrion]. Thiamine transport in via proton symport, mitochondrial, no gene assigned.
- thymidine c10h14n2o5 [cytosol] ⇌ thymidine c10h14n2o5 [mitochondrion]. thymd transport, encoded by 100754792.
- uridine [cytosol] ⇌ uridine [mitochondrion]. Uridine facilitated transport in mitochondria, encoded by 100754792.
- l-valine [cytosol] ⇌ l-valine [mitochondrion]. Valine reversible mitochondrial transport, no gene assigned.
- calciol; (+)-vitamin d3 [mitochondrion] ⇌ calciol; (+)-vitamin d3 [cytosol]. Vitamin D3 transport from mitochondria, encoded by 103159499.
- 27-hydroxycholesterol [endoplasmic reticulum] ⇌ 27-hydroxycholesterol [mitochondrion]. 27 hydroxy cholesterol transport, no gene assigned.
- 3alpha,7alpha-dihydroxy-5beta-cholestane [cytosol] ⇌ 3alpha,7alpha-dihydroxy-5beta-cholestane [mitochondrion]. lipid, flip-flop intracellular transport, no gene assigned.
- 3alpha,7alpha,12alpha-trihydroxy-5beta-cholestane [cytosol] ⇌ 3alpha,7alpha,12alpha-trihydroxy-5beta-cholestane [mitochondrion]. lipid, flip-flop intracellular transport, no gene assigned.
- ubiquinol-10 [mitochondrion] ⇌ ubiquinol-10 [cytosol]. transport of ubiquinol into cytosol, no gene assigned.
- ubiquinone-10 [cytosol] ⇌ ubiquinone-10 [mitochondrion]. transport of ubiquinone into mitochondria, no gene assigned.
- gdp c10h12n5o11p2 [mitochondrion] + gtp c10h12n5o14p3 [cytosol] ⇌ gdp c10h12n5o11p2 [cytosol] + gtp c10h12n5o14p3 [mitochondrion]. GTP/GDP transport, mitochondrial, no gene assigned.
- putrescine [mitochondrion] ⇌ putrescine [cytosol]. Active transport, no gene assigned.
- thymine c5h6n2o2 [cytosol] → thymine c5h6n2o2 [mitochondrion]. Postulated transport reaction, no gene assigned.
- 3-phospho-d-glycerate [mitochondrion] → 3-phospho-d-glycerate [cytosol]. Postulated transport reaction, no gene assigned.
- bicarbonate [cytosol] ⇌ bicarbonate [mitochondrion]. Free diffusion, no gene assigned.
- dgmp c10h12n5o7p [mitochondrion] → dgmp c10h12n5o7p [cytosol]. dGMP transport (Facilitated diffusion), no gene assigned.
- folate [cytosol] → folate [mitochondrion]. Folate facilitated diffusion, mitochondrial, encoded by 100689360.
- pantetheine [mitochondrion] ⇌ pantetheine [cytosol]. Facilitated diffusion, no gene assigned.
- 5,6-dihydrothymine [mitochondrion] → 5,6-dihydrothymine [cytosol]. 5,6-dihydrothymine facilitated diffusion, mitochondrial, no gene assigned.
- 3alpha,7alpha,26-trihydroxy-5beta-cholestane [mitochondrion] ⇌ 3alpha,7alpha,26-trihydroxy-5beta-cholestane [cytosol]. Postulated transport reaction, no gene assigned.
- l-tyrosine [cytosol] → l-tyrosine [mitochondrion]. Tyrosine Vesicular transport, no gene assigned.
- dtmp c10h13n2o8p [cytosol] ⇌ dtmp c10h13n2o8p [mitochondrion]. dTMP facilitated diffusion, mitochondrial, no gene assigned.
- l-serine [cytosol] ⇌ l-serine [mitochondrion]. Transport reaction, no gene assigned.
- l-cysteine [cytosol] → l-cysteine [mitochondrion]. Transport reaction, no gene assigned.
- H+ [cytosol] + l-phenylalanine [mitochondrion] → H+ [mitochondrion] + l-phenylalanine [cytosol]. Transport reaction, no gene assigned.
- octadecenoyl-coa (n-c18:1coa) [cytosol] ⇌ octadecenoyl-coa (n-c18:1coa) [mitochondrion]. Postulated transport reaction, no gene assigned.
- glycerol 3-phosphate [cytosol] + phosphate [mitochondrion] → glycerol 3-phosphate [mitochondrion] + phosphate [cytosol]. Glycerol 3 phosphate mitochondrial transport, encoded by 100765147.
- l 2 aminoadipate 6 semialdehyde c6h11no3 [cytosol] + l 2 aminoadipate c6h10no4 [mitochondrion] ⇌ l 2 aminoadipate 6 semialdehyde c6h11no3 [mitochondrion] + l 2 aminoadipate c6h10no4 [cytosol]. Postulated transport reaction, no gene assigned.
- butyryl carnitine [cytosol] → butyryl carnitine [mitochondrion]. transport of bytyrylcarnitine into mitochondrial matrix, encoded by 100765000.
- (s)-lactaldehyde [cytosol] ⇌ (s)-lactaldehyde [mitochondrion]. HMR 8505, no gene assigned.
- (r)-s-lactoylglutathionate(1-) [cytosol] ⇌ (r)-s-lactoylglutathionate(1-) [mitochondrion]. HMR 8510, no gene assigned.
- phosphatidylglycerol(1-) [mitochondrion] ⇌ phosphatidylglycerol(1-) [cytosol]. Transport of Phosphatidylglycerol, Endoplasmatic Reticulum, no gene assigned.
- cardiolipin [cytosol] ⇌ cardiolipin [mitochondrion]. HMR 0587, no gene assigned.
- l-argininium(1+) [cytosol] + H+ [mitochondrion] ⇌ l-argininium(1+) [mitochondrion] + H+ [cytosol]. arginine mitochondrial transport via ornithine carrier, encoded by 100773024.
- l-argininium(1+) [mitochondrion] + H+ [cytosol] + l-lysinium(1+) [cytosol] → l-argininium(1+) [cytosol] + H+ [mitochondrion] + l-lysinium(1+) [mitochondrion]. Mitochondrial Carrier (MC) TCDB:2.A.29.19.1, encoded by 100758204.
- l-argininium(1+) [cytosol] + H+ [cytosol] + l-lysinium(1+) [mitochondrion] → l-argininium(1+) [mitochondrion] + H+ [mitochondrion] + l-lysinium(1+) [cytosol]. Mitochondrial Carrier (MC) TCDB:2.A.29.19.1, encoded by 100758204.
- H+ [cytosol] + ornithine [cytosol] + l-argininium(1+) [mitochondrion] → H+ [mitochondrion] + l-argininium(1+) [cytosol] + ornithine [mitochondrion]. Mitochondrial Carrier (MC) TCDB:2.A.29.19.1, encoded by 100758204.
- l-argininium(1+) [cytosol] + H+ [cytosol] + ornithine [mitochondrion] → l-argininium(1+) [mitochondrion] + H+ [mitochondrion] + ornithine [cytosol]. Mitochondrial Carrier (MC) TCDB:2.A.29.19.1, encoded by 100758204.
- l-argininium(1+) [mitochondrion] + H+ [cytosol] + l-histidine [cytosol] → l-argininium(1+) [cytosol] + H+ [mitochondrion] + l-histidine [mitochondrion]. Mitochondrial Carrier (MC) TCDB:2.A.29.19.1, encoded by 100758204.
- l-argininium(1+) [cytosol] + H+ [cytosol] + l-histidine [mitochondrion] → l-argininium(1+) [mitochondrion] + H+ [mitochondrion] + l-histidine [cytosol]. Mitochondrial Carrier (MC) TCDB:2.A.29.19.1, encoded by 100758204.
- l-argininium(1+) [mitochondrion] + l-citrulline [cytosol] + H+ [cytosol] → l-argininium(1+) [cytosol] + l-citrulline [mitochondrion] + H+ [mitochondrion]. Mitochondrial Carrier (MC) TCDB:2.A.29.19.1, encoded by 100758204.
- l-argininium(1+) [cytosol] + l-citrulline [mitochondrion] + H+ [cytosol] → l-argininium(1+) [mitochondrion] + l-citrulline [cytosol] + H+ [mitochondrion]. Mitochondrial Carrier (MC) TCDB:2.A.29.19.1, encoded by 100758204.
- l-citrulline [mitochondrion] + H+ [cytosol] ⇌ l-citrulline [cytosol] + H+ [mitochondrion]. citrulline mitochondrial transport via proton antiport, encoded by 100773024.
- l-citrulline [mitochondrion] ⇌ l-citrulline [cytosol]. citrulline mitochondrial transport via proton antiport, encoded by 100773024.
- l-citrulline [cytosol] + H+ [cytosol] + ornithine [mitochondrion] ⇌ l-citrulline [mitochondrion] + H+ [mitochondrion] + ornithine [cytosol]. ornithine mitochondrial transport exchange with citrulline, encoded by 100773024 or 100758204.
- l-citrulline [cytosol] + ornithine [mitochondrion] ⇌ l-citrulline [mitochondrion] + ornithine [cytosol]. Citruline/ornithine carrier, mitochondrial, encoded by 100758204.
- l-citrulline [mitochondrion] + H+ [cytosol] + l-lysinium(1+) [cytosol] → l-citrulline [cytosol] + H+ [mitochondrion] + l-lysinium(1+) [mitochondrion]. Mitochondrial Carrier (MC) TCDB:2.A.29.19.1, encoded by 100758204.
- l-citrulline [cytosol] + H+ [cytosol] + l-lysinium(1+) [mitochondrion] → l-citrulline [mitochondrion] + H+ [mitochondrion] + l-lysinium(1+) [cytosol]. Mitochondrial Carrier (MC) TCDB:2.A.29.19.1, encoded by 100758204.
- l-citrulline [mitochondrion] + H+ [cytosol] + ornithine [cytosol] → l-citrulline [cytosol] + H+ [mitochondrion] + ornithine [mitochondrion]. Mitochondrial Carrier (Mc) Tcdb:2.A.29.19.1, encoded by 100758204.
- l-citrulline [cytosol] + H+ [cytosol] + l-histidine [mitochondrion] → l-citrulline [mitochondrion] + H+ [mitochondrion] + l-histidine [cytosol]. Mitochondrial Carrier (MC) TCDB:2.A.29.19.1, encoded by 100758204.
- H+ [cytosol] + l-histidine [cytosol] + l-lysinium(1+) [mitochondrion] → H+ [mitochondrion] + l-histidine [mitochondrion] + l-lysinium(1+) [cytosol]. Mitochondrial Carrier (MC) TCDB:2.A.29.19.1, encoded by 100758204.
- H+ [cytosol] + l-histidine [mitochondrion] + l-lysinium(1+) [cytosol] → H+ [mitochondrion] + l-histidine [cytosol] + l-lysinium(1+) [mitochondrion]. Mitochondrial Carrier (MC) TCDB:2.A.29.19.1, encoded by 100758204.
- H+ [cytosol] + l-histidine [cytosol] + ornithine [mitochondrion] → H+ [mitochondrion] + ornithine [cytosol] + l-histidine [mitochondrion]. Mitochondrial Carrier (MC) TCDB:2.A.29.19.1, encoded by 100758204.
- H+ [cytosol] + ornithine [cytosol] + l-histidine [mitochondrion] → H+ [mitochondrion] + l-histidine [cytosol] + ornithine [mitochondrion]. Mitochondrial Carrier (MC) TCDB:2.A.29.19.1, encoded by 100758204.
- H+ [cytosol] + ornithine [mitochondrion] ⇌ H+ [mitochondrion] + ornithine [cytosol]. ornithine mitochondrial transport via proton antiport, encoded by 100773024.
- H+ [cytosol] + ornithine [cytosol] + l-lysinium(1+) [mitochondrion] → H+ [mitochondrion] + l-lysinium(1+) [cytosol] + ornithine [mitochondrion]. Mitochondrial Carrier (MC) TCDB:2.A.29.19.1, encoded by 100758204.
- H+ [mitochondrion] + l-lysinium(1+) [cytosol] ⇌ H+ [cytosol] + l-lysinium(1+) [mitochondrion]. Lysine mitochondrial transport via ornithine carrier, encoded by 100773024.
- H+ [cytosol] + l-lysinium(1+) [cytosol] + ornithine [mitochondrion] → H+ [mitochondrion] + l-lysinium(1+) [mitochondrion] + ornithine [cytosol]. Mitochondrial Carrier (MC) TCDB:2.A.29.19.1, encoded by 100758204.
- H+ [cytosol] + l-histidine [mitochondrion] → H+ [mitochondrion] + l-histidine [cytosol]. Mitochondrial Carrier (MC) TCDB:2.A.29.19.1, encoded by 100758204.
- dadp c10h12n5o9p2 [cytosol] + dcdp c9h12n3o10p2 [mitochondrion] ⇌ dadp c10h12n5o9p2 [mitochondrion] + dcdp c9h12n3o10p2 [cytosol]. dADP transport via dCDP antiport, encoded by 100769919.
- dadp c10h12n5o9p2 [cytosol] + dgdp c10h12n5o10p2 [mitochondrion] ⇌ dadp c10h12n5o9p2 [mitochondrion] + dgdp c10h12n5o10p2 [cytosol]. dADP transport via dGDP antiport, encoded by 100769919.
- dadp c10h12n5o9p2 [mitochondrion] + dutp c9h11n2o14p3 [cytosol] → dadp c10h12n5o9p2 [cytosol] + dutp c9h11n2o14p3 [mitochondrion]. dUTP transport via dADP antiport, encoded by 100769919.
- adp c10h12n5o10p2 [mitochondrion] + dadp c10h12n5o9p2 [cytosol] → adp c10h12n5o10p2 [cytosol] + dadp c10h12n5o9p2 [mitochondrion]. dADP transport via ADP antiport, encoded by 100769919.
- dadp c10h12n5o9p2 [mitochondrion] + dttp c10h13n2o14p3 [cytosol] → dadp c10h12n5o9p2 [cytosol] + dttp c10h13n2o14p3 [mitochondrion]. dTTP transport via dADP antiport, encoded by 100769919.
- atp c10h12n5o13p3 [mitochondrion] + dadp c10h12n5o9p2 [cytosol] → atp c10h12n5o13p3 [cytosol] + dadp c10h12n5o9p2 [mitochondrion]. dADP transport via ATP antiport, encoded by 100769919.
- dadp c10h12n5o9p2 [mitochondrion] + dctp c9h12n3o13p3 [cytosol] → dadp c10h12n5o9p2 [cytosol] + dctp c9h12n3o13p3 [mitochondrion]. dCTP transport via dADP antiport, encoded by 100769919.
- dadp c10h12n5o9p2 [cytosol] + dudp c9h11n2o11p2 [mitochondrion] ⇌ dadp c10h12n5o9p2 [mitochondrion] + dudp c9h11n2o11p2 [cytosol]. dADP transport via dUDP antiport, encoded by 100769919.
- dadp c10h12n5o9p2 [mitochondrion] + dgtp c10h12n5o13p3 [cytosol] → dadp c10h12n5o9p2 [cytosol] + dgtp c10h12n5o13p3 [mitochondrion]. dGTP transport via dADP antiport, encoded by 100769919.
- dadp c10h12n5o9p2 [cytosol] + dtdp c10h13n2o11p2 [mitochondrion] ⇌ dadp c10h12n5o9p2 [mitochondrion] + dtdp c10h13n2o11p2 [cytosol]. dADP transport via dTDP antiport, encoded by 100769919.
- dadp c10h12n5o9p2 [mitochondrion] + datp c10h12n5o12p3 [cytosol] → dadp c10h12n5o9p2 [cytosol] + datp c10h12n5o12p3 [mitochondrion]. dATP transport via dADP antiport, encoded by 100769919.
- dtdp c10h13n2o11p2 [mitochondrion] + dudp c9h11n2o11p2 [cytosol] ⇌ dtdp c10h13n2o11p2 [cytosol] + dudp c9h11n2o11p2 [mitochondrion]. dUDP transport via dTDP antiport, encoded by 100769919.
- atp c10h12n5o13p3 [mitochondrion] + dtdp c10h13n2o11p2 [cytosol] → atp c10h12n5o13p3 [cytosol] + dtdp c10h13n2o11p2 [mitochondrion]. dTDP transport via ATP antiport, encoded by 100769919.
- dgdp c10h12n5o10p2 [mitochondrion] + dtdp c10h13n2o11p2 [cytosol] ⇌ dgdp c10h12n5o10p2 [cytosol] + dtdp c10h13n2o11p2 [mitochondrion]. dTDP transport via dGTP antiport, encoded by 100769919.
- dgdp c10h12n5o10p2 [mitochondrion] + dudp c9h11n2o11p2 [cytosol] ⇌ dgdp c10h12n5o10p2 [cytosol] + dudp c9h11n2o11p2 [mitochondrion]. dUDP transport via dGDP antiport, encoded by 100769919.
- dcdp c9h12n3o10p2 [cytosol] + dgdp c10h12n5o10p2 [mitochondrion] ⇌ dcdp c9h12n3o10p2 [mitochondrion] + dgdp c10h12n5o10p2 [cytosol]. dCDP transport via dGDP antiport, encoded by 100769919.
- dcdp c9h12n3o10p2 [mitochondrion] + dudp c9h11n2o11p2 [cytosol] ⇌ dcdp c9h12n3o10p2 [cytosol] + dudp c9h11n2o11p2 [mitochondrion]. dUDP transport via dCDP antiport, encoded by 100769919.
- dcdp c9h12n3o10p2 [mitochondrion] + dtdp c10h13n2o11p2 [cytosol] ⇌ dcdp c9h12n3o10p2 [cytosol] + dtdp c10h13n2o11p2 [mitochondrion]. dTDP transport via dCDP antiport, encoded by 100769919.
- adp c10h12n5o10p2 [mitochondrion] + dcdp c9h12n3o10p2 [cytosol] → adp c10h12n5o10p2 [cytosol] + dcdp c9h12n3o10p2 [mitochondrion]. dCDP transport via ADP antiport, encoded by 100769919.
- datp c10h12n5o12p3 [cytosol] + dcdp c9h12n3o10p2 [mitochondrion] → datp c10h12n5o12p3 [mitochondrion] + dcdp c9h12n3o10p2 [cytosol]. dATP transport via dCDP antiport, encoded by 100769919.
- atp c10h12n5o13p3 [mitochondrion] + dcdp c9h12n3o10p2 [cytosol] → atp c10h12n5o13p3 [cytosol] + dcdp c9h12n3o10p2 [mitochondrion]. dCDP transport via ATP antiport, encoded by 100769919.
- dcdp c9h12n3o10p2 [mitochondrion] + dutp c9h11n2o14p3 [cytosol] → dcdp c9h12n3o10p2 [cytosol] + dutp c9h11n2o14p3 [mitochondrion]. dUTP transport via dCDP antiport, encoded by 100769919.
- dcdp c9h12n3o10p2 [mitochondrion] + dttp c10h13n2o14p3 [cytosol] → dcdp c9h12n3o10p2 [cytosol] + dttp c10h13n2o14p3 [mitochondrion]. dTTP transport via dCDP antiport, encoded by 100769919.
- dcdp c9h12n3o10p2 [mitochondrion] + dctp c9h12n3o13p3 [cytosol] → dcdp c9h12n3o10p2 [cytosol] + dctp c9h12n3o13p3 [mitochondrion]. dCTP transport via dCDP antiport, encoded by 100769919.
- dcdp c9h12n3o10p2 [mitochondrion] + dgtp c10h12n5o13p3 [cytosol] → dcdp c9h12n3o10p2 [cytosol] + dgtp c10h12n5o13p3 [mitochondrion]. dGTP transport via dCDP antiport, encoded by 100769919.
- dtdp c10h13n2o11p2 [mitochondrion] + dutp c9h11n2o14p3 [cytosol] → dtdp c10h13n2o11p2 [cytosol] + dutp c9h11n2o14p3 [mitochondrion]. dUTP transport via dTDP antiport, encoded by 100769919.
- adp c10h12n5o10p2 [mitochondrion] + dtdp c10h13n2o11p2 [cytosol] → adp c10h12n5o10p2 [cytosol] + dtdp c10h13n2o11p2 [mitochondrion]. dTDP transport via ADP antiport, encoded by 100769919.
- dtdp c10h13n2o11p2 [mitochondrion] + dttp c10h13n2o14p3 [cytosol] → dtdp c10h13n2o11p2 [cytosol] + dttp c10h13n2o14p3 [mitochondrion]. dTTP transport via dTDP antiport, encoded by 100769919.
- datp c10h12n5o12p3 [cytosol] + dtdp c10h13n2o11p2 [mitochondrion] → datp c10h12n5o12p3 [mitochondrion] + dtdp c10h13n2o11p2 [cytosol]. dATP transport via dTDP antiport, encoded by 100769919.
- dgtp c10h12n5o13p3 [cytosol] + dtdp c10h13n2o11p2 [mitochondrion] → dgtp c10h12n5o13p3 [mitochondrion] + dtdp c10h13n2o11p2 [cytosol]. dGTP transport via dTDP antiport, encoded by 100769919.
- dudp c9h11n2o11p2 [mitochondrion] + dutp c9h11n2o14p3 [cytosol] → dudp c9h11n2o11p2 [cytosol] + dutp c9h11n2o14p3 [mitochondrion]. dUTP transport via dUDP antiport, encoded by 100769919.
- adp c10h12n5o10p2 [mitochondrion] + dudp c9h11n2o11p2 [cytosol] → adp c10h12n5o10p2 [cytosol] + dudp c9h11n2o11p2 [mitochondrion]. dUDP transport via ADP antiport, encoded by 100769919.
- dttp c10h13n2o14p3 [cytosol] + dudp c9h11n2o11p2 [mitochondrion] → dttp c10h13n2o14p3 [mitochondrion] + dudp c9h11n2o11p2 [cytosol]. dTTP transport via dUDP antiport, encoded by 100769919.
- atp c10h12n5o13p3 [mitochondrion] + dudp c9h11n2o11p2 [cytosol] → atp c10h12n5o13p3 [cytosol] + dudp c9h11n2o11p2 [mitochondrion]. dUDP transport via ATP antiport, encoded by 100769919.
- datp c10h12n5o12p3 [cytosol] + dudp c9h11n2o11p2 [mitochondrion] → datp c10h12n5o12p3 [mitochondrion] + dudp c9h11n2o11p2 [cytosol]. dATP transport via dUDP antiport, encoded by 100769919.
- dctp c9h12n3o13p3 [cytosol] + dudp c9h11n2o11p2 [mitochondrion] → dctp c9h12n3o13p3 [mitochondrion] + dudp c9h11n2o11p2 [cytosol]. dCTP transport via dUDP antiport, encoded by 100769919.
- dgtp c10h12n5o13p3 [cytosol] + dudp c9h11n2o11p2 [mitochondrion] → dgtp c10h12n5o13p3 [mitochondrion] + dudp c9h11n2o11p2 [cytosol]. dGTP transport via dUDP antiport, encoded by 100769919.
- atp c10h12n5o13p3 [mitochondrion] + dgdp c10h12n5o10p2 [cytosol] → atp c10h12n5o13p3 [cytosol] + dgdp c10h12n5o10p2 [mitochondrion]. dGDP transport via ATP antiport, encoded by 100769919.
- dgdp c10h12n5o10p2 [mitochondrion] + dutp c9h11n2o14p3 [cytosol] → dgdp c10h12n5o10p2 [cytosol] + dutp c9h11n2o14p3 [mitochondrion]. dUTP transport via dGDP antiport, encoded by 100769919.
- adp c10h12n5o10p2 [mitochondrion] + dgdp c10h12n5o10p2 [cytosol] → adp c10h12n5o10p2 [cytosol] + dgdp c10h12n5o10p2 [mitochondrion]. Mitochondrial Carrier (MC) TCDB:2.A.29.16.1, encoded by 100769919.
- dgdp c10h12n5o10p2 [mitochondrion] + dttp c10h13n2o14p3 [cytosol] → dgdp c10h12n5o10p2 [cytosol] + dttp c10h13n2o14p3 [mitochondrion]. dTTP transport via dGDP antiport, encoded by 100769919.
- dctp c9h12n3o13p3 [cytosol] + dgdp c10h12n5o10p2 [mitochondrion] → dctp c9h12n3o13p3 [mitochondrion] + dgdp c10h12n5o10p2 [cytosol]. dCTP transport via dGDP antiport, encoded by 100769919.
- dgdp c10h12n5o10p2 [mitochondrion] + dgtp c10h12n5o13p3 [cytosol] → dgdp c10h12n5o10p2 [cytosol] + dgtp c10h12n5o13p3 [mitochondrion]. dGTP transport via dGDP antiport, encoded by 100769919.
- datp c10h12n5o12p3 [cytosol] + dgdp c10h12n5o10p2 [mitochondrion] → datp c10h12n5o12p3 [mitochondrion] + dgdp c10h12n5o10p2 [cytosol]. dATP transport via dGDP antiport, encoded by 100769919.
- H+ [cytosol] + 2-oxobutanoate [cytosol] → H+ [mitochondrion] + 2-oxobutanoate [mitochondrion]. TCDB:2.A.1.13.5 TCDB:2.A.1.13.1, encoded by 100768407 or 100775004.
- H+ [cytosol] + 2-oxobutanoate [mitochondrion] → H+ [mitochondrion] + 2-oxobutanoate [cytosol]. TCDB:2.A.1.13.5 TCDB:2.A.1.13.1, encoded by 100768407 or 100775004.

Subsystem: Transport, Mitochondrial